A KEGG organism pathway
Organism: Mycobacterium sp. JS623 (Prokaryotes > Bacteria > Actinomycetota > Mycobacterium)
Projected from a reference pathway through KEGG orthologs, so not all of it need apply to this organism.

[Reactions]
- 1D-myo-Inositol 3-phosphate => myo-Inositol. 1D-myo-Inositol 3-phosphate + H2O <=> myo-Inositol + Orthophosphate (R01187, EC 3.1.3.25). Catalysed by myo-inositol-1(or 4)-monophosphatase: Mycsm_02973, Mycsm_02600.
- 1-Phosphatidyl-D-myo-inositol => Inositol 1-phosphate. 1-Phosphatidyl-D-myo-inositol + H2O <=> Inositol 1-phosphate + 1,2-Diacyl-sn-glycerol (R03332, EC 3.1.4.3). Catalysed by phospholipase C: Mycsm_02250.
- Inositol 1-phosphate => myo-Inositol. Inositol 1-phosphate + H2O <=> myo-Inositol + Orthophosphate (R01185, EC 3.1.3.25). Catalysed by myo-inositol-1(or 4)-monophosphatase: Mycsm_02973, Mycsm_02600.
- myo-Inositol <=> 2,4,6/3,5-Pentahydroxycyclohexanone. myo-Inositol + NAD+ <=> 2,4,6/3,5-Pentahydroxycyclohexanone + NADH + H+ (R01183, EC 1.1.1.18). Catalysed by myo-inositol 2-dehydrogenase / D-chiro-inositol 1-dehydrogenase: Mycsm_04227, Mycsm_04245.
- 2,4,6/3,5-Pentahydroxycyclohexanone <=> 3D-3,5/4-Trihydroxycyclohexane-1,2-dione. 2,4,6/3,5-Pentahydroxycyclohexanone <=> 3D-3,5/4-Trihydroxycyclohexane-1,2-dione + H2O (R02782, EC 4.2.1.44). Catalysed by inosose dehydratase: Mycsm_04228, Mycsm_04244.
- 3D-3,5/4-Trihydroxycyclohexane-1,2-dione => 5-Deoxy-D-glucuronate. 3D-3,5/4-Trihydroxycyclohexane-1,2-dione + H2O <=> 5-Deoxy-D-glucuronate (R08603, EC 3.7.1.22). Catalysed by 3D-(3,5/4)-trihydroxycyclohexane-1,2-dione acylhydrolase (decyclizing): Mycsm_04243.
- 5-Deoxy-D-glucuronate <=> 2-Deoxy-5-keto-D-gluconic acid (R08503, EC 5.3.1.30). Catalysed by 5-deoxy-glucuronate isomerase: Mycsm_04242.
- 2-Deoxy-5-keto-D-gluconic acid => 2-Deoxy-5-keto-D-gluconic acid 6-phosphate. 2-Deoxy-5-keto-D-gluconic acid + ATP <=> 2-Deoxy-5-keto-D-gluconic acid 6-phosphate + ADP (R05661, EC 2.7.1.92). Catalysed by 5-dehydro-2-deoxygluconokinase: Mycsm_04240.
- 3-Oxopropanoate => Acetyl-CoA. 3-Oxopropanoate + CoA + NAD+ <=> Acetyl-CoA + CO2 + NADH + H+ (R00705, EC 1.2.1.18, 1.2.1.27). Catalysed by malonate-semialdehyde dehydrogenase (acetylating) / methylmalonate-semialdehyde dehydrogenase: Mycsm_01067, Mycsm_04247.
- 3-Oxopropanoate => Acetyl-CoA. 3-Oxopropanoate + CoA + NADP+ <=> Acetyl-CoA + CO2 + NADPH + H+ (R00706, EC 1.2.1.18). Catalysed by malonate-semialdehyde dehydrogenase (acetylating) / methylmalonate-semialdehyde dehydrogenase: Mycsm_01067, Mycsm_04247.
- Glycerone phosphate => D-Glyceraldehyde 3-phosphate. D-Glyceraldehyde 3-phosphate <=> Glycerone phosphate (R01015, EC 5.3.1.1). Catalysed by triosephosphate isomerase (TIM): Mycsm_02864.
- myo-Inositol 4-phosphate => myo-Inositol. myo-Inositol 4-phosphate + H2O <=> myo-Inositol + Orthophosphate (R01186, EC 3.1.3.25). Catalysed by myo-inositol-1(or 4)-monophosphatase: Mycsm_02973, Mycsm_02600.
- D-Glucose 6-phosphate <=> 1D-myo-Inositol 3-phosphate (R07324, EC 5.5.1.4). Catalysed by myo-inositol-1-phosphate synthase: Mycsm_06478.
- 1D-chiro-Inositol <=> 1-Keto-D-chiro-inositol. 1D-chiro-Inositol + NAD+ <=> 1-Keto-D-chiro-inositol + NADH + H+ (R09951, EC 1.1.1.369). Catalysed by myo-inositol 2-dehydrogenase / D-chiro-inositol 1-dehydrogenase: Mycsm_04227, Mycsm_04245.

[Other genes on the map]
- Mycsm_00496: Phosphoesterase family protein [K21302; EC 3.1.3.64]

This pathway is Inositol phosphate metabolism - Mycobacterium sp. JS623.
KEGG pathway msa00562
Class: Metabolism > Carbohydrate metabolism
